Cardiolipin Biosynthesis CL(18:2(9Z,12Z)/22:5(4Z,7Z,10Z,13Z,16Z)/18:0/14:0) (PW302278)

Organism: Mus musculus
Category: Metabolic
Propagated by homology from PW220230

Description:
Cardiolipin (CL) is an important component of the inner mitochondrial membrane where it constitutes about 20% of the total lipid composition. It is essential for the optimal function of numerous enzymes that are involved in mitochondrial energy metabolism (Wikipedia). Cardiolipin biosynthesis occurs mainly in the mitochondria, but there also exists an alternative synthesis route for CDP-diacylglycerol that takes place in the endoplasmic reticulum. This second route may supplement this pathway. All membrane-localized enzymes are coloured dark green in the image. First, dihydroxyacetone phosphate (or glycerone phosphate) from glycolysis is used by the cytosolic enzyme glycerol-3-phosphate dehydrogenase [NAD(+)] to synthesize sn-glycerol 3-phosphate. Second, the mitochondrial outer membrane enzyme glycerol-3-phosphate acyltransferase esterifies an acyl-group to the sn-1 position of sn-glycerol 3-phosphate to form 1-acyl-sn-glycerol 3-phosphate (lysophosphatidic acid or LPA). Third, the enzyme 1-acyl-sn-glycerol-3-phosphate acyltransferase converts LPA into phosphatidic acid (PA or 1,2-diacyl-sn-glycerol 3-phosphate) by esterifying an acyl-group to the sn-2 position of the glycerol backbone. PA is then transferred to the inner mitochondrial membrane to continue cardiolipin synthesis. Fourth, magnesium-dependent phosphatidate cytidylyltransferase catalyzes the conversion of PA into CDP-diacylglycerol. Fifth, CDP-diacylglycerol--glycerol-3-phosphate 3-phosphatidyltransferase synthesizes phosphatidylglycerophosphate (PGP). Sixth, phosphatidylglycerophosphatase and protein-tyrosine phosphatase dephosphorylates PGP to form phosphatidylglycerol (PG). Last, cardiolipin synthase catalyzes the synthesis of cardiolipin by transferring a phosphatidyl group from a second CDP-diacylglycerol to PG. It requires a divalent metal cation cofactor.

Proteins:
Glycerol-3-phosphate dehydrogenase [NAD(+)], cytoplasmic (Gpd1, P13707); Glycerol-3-phosphate dehydrogenase [NAD(+)], cytoplasmic (Gpd1, Q5DTS5); 1-Acyl-sn-glycerol-3-phosphate acyltransferase epsilon (Agpat5, Q9D1E8); 1-acyl-sn-glycerol-3-phosphate acyltransferase epsilon (Agpat5, Q8CGN6); Phosphatidate cytidylyltransferase 2 (Cds2, Q99L43); Phosphatidate cytidylyltransferase 2 (Cds2, Q6NSU1); CDP-diacylglycerol--glycerol-3-phosphate 3-phosphatidyltransferase, mitochondrial (Pgs1, Q8BHF7); CDP-diacylglycerol--glycerol-3-phosphate 3-phosphatidyltransferase, mitochondrial (Pgs1, Q8R4R7); Phosphatidylglycerophosphatase and protein-tyrosine phosphatase 1 (Ptpmt1, Q66GT5); Phosphatidylglycerophosphatase and protein-tyrosine phosphatase 1 (Ptpmt1, Q9D622); Glycerol-3-phosphate acyltransferase; Cardiolipin synthase

Genes in the diagram:
Gpam, Crls1

Metabolites:
CDP-DG(18:0/14:0); CDP-DG(18:2(9Z,12Z)/22:5(4Z,7Z,10Z,13Z,16Z)); Coenzyme A; Cytidine monophosphate; Cytidine triphosphate; Dihydroxyacetone phosphate; Glycerol 3-phosphate; Hydrogen Ion; Linoleoyl-CoA; LysoPA(18:2(9Z,12Z)/0:0); NAD; NADH; Osbondoyl-CoA; PA(18:2(9Z,12Z)/22:5(4Z,7Z,10Z,13Z,16Z)); PG(16:0/16:0); PGP(18:2(9Z,12Z)/22:5(4Z,7Z,10Z,13Z,16Z)); Phosphate; Pyrophosphate; Water

Reactions among these elements:
1. Dihydroxyacetone phosphate + NADH => Glycerol 3-phosphate + NAD; catalysed by Glycerol-3-phosphate dehydrogenase [NAD(+)], cytoplasmic (Gpd1)
2. Linoleoyl-CoA + Glycerol 3-phosphate => Coenzyme A + LysoPA(18:2(9Z,12Z)/0:0); catalysed by Glycerol-3-phosphate acyltransferase (Gpam), glycerol-3-phosphate acyltransferase
3. LysoPA(18:2(9Z,12Z)/0:0) + Osbondoyl-CoA => PA(18:2(9Z,12Z)/22:5(4Z,7Z,10Z,13Z,16Z)) + Coenzyme A; catalysed by 1-Acyl-sn-glycerol-3-phosphate acyltransferase epsilon (Agpat5)
4. Cytidine triphosphate + PA(18:2(9Z,12Z)/22:5(4Z,7Z,10Z,13Z,16Z)) => Pyrophosphate + CDP-DG(18:2(9Z,12Z)/22:5(4Z,7Z,10Z,13Z,16Z)); catalysed by Phosphatidate cytidylyltransferase 2 (Cds2)
5. CDP-DG(18:2(9Z,12Z)/22:5(4Z,7Z,10Z,13Z,16Z)) + Glycerol 3-phosphate => PGP(18:2(9Z,12Z)/22:5(4Z,7Z,10Z,13Z,16Z)) + Cytidine monophosphate; catalysed by CDP-diacylglycerol--glycerol-3-phosphate 3-phosphatidyltransferase, mitochondrial (Pgs1)